A KEGG organism pathway
Organism: Streptococcus pyogenes SSI-1 (serotype M3) (Prokaryotes > Bacteria > Bacilli > Streptococcus)
The steps and any description are KEGG's general ones. This genome's genes are matched to them by orthology.

[Reactions]
- Carbamoyl phosphate => Carbamate. ATP + Carbamate <=> ADP + Carbamoyl phosphate (R01395, EC 2.7.2.2). Catalysed by carbamate kinase: SPs0671.
- Ammonia => L-Glutamine. ATP + L-Glutamate + Ammonia <=> ADP + Orthophosphate + L-Glutamine (R00253, EC 6.3.1.2). Catalysed by glutamine synthetase: SPs0246.
- CO2 => HCO3-. HCO3- + H+ <=> CO2 + H2O (R10092, EC 4.2.1.1). Catalysed by carbonic anhydrase: SPs0175.

The pathway described above: Nitrogen metabolism - Streptococcus pyogenes SSI-1 (serotype M3)
KEGG pathway sps00910
Class: Metabolism > Energy metabolism
